GCA_014131695.1 (dienerlab/2026_strain_course): erythritol biosynthesis I
Organism: an organism or community that the file does not name
5 reactions and 11 genes.

1. Ethanol:NADP+ oxidoreductase (rxn00536_c0), EC 1.1.1.2
   NADP + Ethanol <-> H+ + NADPH + Acetaldehyde  (cytosol)
   Genes: CP036346_1_1052 or CP036346_1_1915 or CP036346_1_2607

2. Glycerol:NADP+ oxidoreductase (rxn00765_c0), EC 1.1.1.2
   NADP + Glycerol <-> H+ + NADPH + D-Glyceraldehyde  (cytosol)
   Genes: CP036346_1_1052 or CP036346_1_1631 or CP036346_1_1653 or CP036346_1_1708 or CP036346_1_1915 or CP036346_1_2367 or CP036346_1_2369 or CP036346_1_2607 or CP036346_1_593 or CP036346_1_594 or CP036346_1_595

3. (R)-Mevalonate:NADP+ oxidoreductase (rxn01609_c0), EC 1.1.1.2
   NADPH + Mevaldate -> NADP + Mevalonic acid  (cytosol)
   Genes: CP036346_1_1052 or CP036346_1_1915 or CP036346_1_2607

4. indole-3-ethanol:NADP+ oxidoreductase (rxn01939_c0), EC 1.1.1.2
   NADP + Tryptophol <-> H+ + NADPH + Indoleacetaldehyde  (cytosol)
   Genes: CP036346_1_1052 or CP036346_1_1915 or CP036346_1_2607

5. 6-Hydroxyhexanoate:NADP+ oxidoreductase (rxn03546_c0), EC 1.1.1.2
   NADP + 6-Hydroxyhexanoate <-> H+ + NADPH + 6-Oxohexanoate  (cytosol)
   Genes: CP036346_1_1052 or CP036346_1_1915 or CP036346_1_2607

Genes: CP036346_1_1052, CP036346_1_1915, CP036346_1_2607, CP036346_1_1631, CP036346_1_1653, CP036346_1_1708, CP036346_1_2367, CP036346_1_2369, CP036346_1_593, CP036346_1_594, CP036346_1_595